One subsystem of Model Exported from COBRA Toolbox (duartetorreserick/Genome-scale_metabolic_reconstruction), a genome-scale metabolic model of an organism or community that the file does not name: 7 reactions and 25 genes.
The model file names no subsystems; reactions are grouped by the subsystem or pathway that their identifiers have in BiGG, VMH, KEGG or MetaCyc, so a group may be only a fragment of its pathway.

1. (S)-Malate hydro-lyase, EC 4.2.1.2
   H2O + fumarate → (S)-malate  (cytosol)
   Genes: G_PHVUL.007G217600 [PHVUL.007G217600] or G_PHVUL.007G217700 [PHVUL.007G217700]

2. (S)-malate:NAD+ oxidoreductase, EC 1.1.1.37
   NAD+ + (S)-malate → H+ + NADH + oxaloacetate  (cytosol)
   Genes: G_PHVUL.010G055700 [PHVUL.010G055700] or G_PHVUL.003G189700 [PHVUL.003G189700] or G_PHVUL.011G159000 [PHVUL.011G159000] or G_PHVUL.007G273500 [PHVUL.007G273500] or G_PHVUL.002G216800 [PHVUL.002G216800] or G_PHVUL.010G094700 [PHVUL.010G094700] or G_PHVUL.010G041000 [PHVUL.010G041000] or G_PHVUL.008G068700 [PHVUL.008G068700]

3. Citrate oxaloacetate-lyase ((pro-3S)-CH2COO- -> acetyl-CoA), EC 2.3.3.1, 2.3.3.16
   H2O + acetyl-CoA + oxaloacetate → H+ + CoA + citrate  (cytosol)
   Genes: G_PHVUL.005G041600 [PHVUL.005G041600] or G_PHVUL.006G035500 [PHVUL.006G035500]

4. citrate hydro-lyase
   citrate ⇌ H2O + cis-aconitate  (cytosol)
   Genes: G_PHVUL.005G115100 [PHVUL.005G115100] or G_PHVUL.011G103700 [PHVUL.011G103700] or G_PHVUL.002G105000 [PHVUL.002G105000]

5. 2-methylaconitate hydratase
   H2O + cis-aconitate ⇌ D-threo-isocitrate  (cytosol)
   Genes: G_PHVUL.005G115100 [PHVUL.005G115100] or G_PHVUL.011G103700 [PHVUL.011G103700] or G_PHVUL.002G105000 [PHVUL.002G105000]

6. IDH (ambiguous), EC 1.1.1.42
   NADP+ + D-threo-isocitrate ⇌ NADPH + CO2 + 2-oxoglutarate  (cytosol)
   Genes: G_PHVUL.004G011200 [PHVUL.004G011200] or G_PHVUL.008G239900 [PHVUL.008G239900] or G_PHVUL.005G043900 [PHVUL.005G043900]

7. PEP carboxylase, EC 4.1.1.31
   hydrogencarbonate + phosphoenolpyruvate → phosphate + oxaloacetate  (cytosol)
   Genes: G_PHVUL.003G024800 [PHVUL.003G024800] or G_PHVUL.005G066400 [PHVUL.005G066400] or G_PHVUL.005G132900 [PHVUL.005G132900] or G_PHVUL.005G095300 [PHVUL.005G095300] or G_PHVUL.011G130400 [PHVUL.011G130400] or G_PHVUL.011G160200 [PHVUL.011G160200] or G_PHVUL.007G101300 [PHVUL.007G101300]

Subsystem: mixed acid fermentation